iCN718 strain model 470.3351: Nitrogen metabolism
Organism: Acinetobacter baumannii strain 470.3351
13 reactions and 15 genes.

reaction | equation | compartment | EC | gene rule | PMID
HCO3 equilibration reaction | CO2 + H2O -> H+ + Bicarbonate | cytosol | 4.2.1.1 | ABAYE0262 or ABAYE2809 | -
Nitrate reductase (Menaquinol-8) | 2 H+ [cytosol] + Menaquinol 8 [cytosol] + Nitrate [cytosol] -> H2O [cytosol] + 2 H+ [extracellular space] + Menaquinone 8 [cytosol] + Nitrite [cytosol] | several | - | ABAYE1546 | -
Nitrite Reductase (NADH) | 5 H+ + 3 NADH + Nitrite -> 2 H2O + 3 NAD+ + Ammonium | cytosol | 1.7.1.15, 1.7.1.4 | ABAYE1544 | -
Nitrite Reductase (NADPH) | 5 H+ + 3 NADPH + Nitrite -> 2 H2O + 3 NADP+ + Ammonium | cytosol | 1.7.1.4 | ABAYE1544 | -
2-nitropropane dioxygenase | 2 2-Nitropropane + O2 <-> 2 Acetone + 2 H+ + 2 Nitrite | cytosol | 1.13.11.32, 1.13.12.16 | ABAYE0966 or ABAYE2310 | -
L-aspartase | L-Aspartate <-> Fumarate + Ammonium | cytosol | 4.3.1.1 | aspA | -
D-Amino acid dehydrogenase | D-Alanine + FAD + H2O <-> FADH2 + Ammonium + Pyruvate | cytosol | 1.4.99.1 | ABAYE1567 or ABAYE3774 | -
ANDO1 | Anthranilate + NADH + O2 -> Catechol + CO2 + NAD+ + Ammonia | cytosol | - | ABAYE1896 and ABAYE1897 | -
ANDO2 | Anthranilate + NADPH + O2 -> Catechol + CO2 + NADP+ + Ammonia | cytosol | - | ABAYE1896 and ABAYE1897 | -
Glutamate synthase (NADPH) | 2-Oxoglutarate + L-Glutamine + H+ + NADPH <-> 2 L-Glutamate + NADP+ | cytosol | 1.4.1.13 | ABAYE0298 and ABAYE0299 | -
Glutamate synthase  NADH2 | 2-Oxoglutarate + L-Glutamine + H+ + NADH <-> 2 L-Glutamate + NAD+ | cytosol | 1.4.1.14 | ABAYE0298 and ABAYE0299 | -
Glutamate dehydrogenase (NAD) | L-Glutamate + H2O + NAD+ <-> 2-Oxoglutarate + 2 H+ + NADH + Ammonia | cytosol | 1.4.1.2, 1.4.1.3, 1.4.1.4 | ABAYE0351 or ABAYE2764 | -
Glutamate dehydrogenase (NADP) | L-Glutamate + H2O + NADP+ <-> 2-Oxoglutarate + H+ + NADPH + Ammonium | cytosol | 1.4.1.13, 1.4.1.3, 1.4.1.4 | ABAYE0351 or ABAYE2764 | -

Genes: ABAYE0262, ABAYE2809, ABAYE1546, ABAYE1544, aspA, ABAYE0966, ABAYE2310, ABAYE0298, ABAYE0299, ABAYE0351, ABAYE2764, ABAYE1567, ABAYE3774, ABAYE1896, ABAYE1897